One subsystem of 446.995 (emmamglass/PATHGENN), a genome-scale metabolic model of Legionella pneumophila: 3 reactions and 6 genes.
The model file names no subsystems; reactions are grouped by the subsystem or pathway that their identifiers have in BiGG, VMH, KEGG or MetaCyc, so a group may be only a fragment of its pathway.
Identifiers like xba:C7S18_18470 are KEGG genes, often of other species, which seem to stand in for this genome's matching genes.

1. 5-fluoromuconolactone lactonohydrolase, EC 3.1.1.45
   5-Fluoromuconolactone + H2O ⇌ F- + 2 H+ + Maleylacetate  (cytosol)
   Genes: xba:C7S18_18470 or nfn:NFRAN_0591 or aba:Acid345_2787 or eame:GXP68_19990 or lpn:lpg1635

2. 4-fluoromuconolactone lactonohydrolase, EC 3.1.1.45
   4-Fluoromuconolactone + H2O ⇌ 2 H+ + F- + Maleylacetate  (cytosol)
   Genes: xba:C7S18_18470 or nfn:NFRAN_0591 or aba:Acid345_2787 or eame:GXP68_19990 or lpn:lpg1635

3. 4-fluoromuconolactone lyase (decyclizing), EC 5.5.1.1
   4-Fluoromuconolactone → 3-Fluoro-cis,cis-muconate + H+  (cytosol)
   Genes: bgm:CAL15_16890

Genes: xba:C7S18_18470, nfn:NFRAN_0591, aba:Acid345_2787, eame:GXP68_19990, lpn:lpg1635, bgm:CAL15_16890

Subsystem: Fluorobenzoate degradation